Alternate Carbon Metabolism in Atopobium parvulum DSM 20469
Subsystem of EMBL GEMs Atopobium parvulum DSM 20469, a genome-scale metabolic model of Atopobium parvulum DSM 20469. It holds 62 reactions and 44 genes.
The model file names no subsystems; reactions are grouped by the subsystem or pathway that their identifiers have in BiGG, VMH, KEGG or MetaCyc, so a group may be only a fragment of its pathway.

reaction | equation | compartment | EC | gene rule | PMID
2hh24dd hydratase | H2O + 2-Hydroxyhepta-2-4-dienedioate → 2,4-Dihydroxyhept-2-enedioate | cytosol | - | APAR_RS02270 [WP_012808530_1] | -
2,4-dihydroxyhept-2-ene-1,7-dioic acid aldolase | 2,4-Dihydroxyhept-2-enedioate → Pyruvate + Succinic semialdehyde | cytosol | 4.1.2.52 | - | -
N-acetylmuramate 6-phosphate hydrolase | N-acetylmuramate 6-phosphate + H2O → N-Acetyl-D-glucosamine 6-phosphate + D-Lactate | cytosol | 4.2.1.126 | murQ [WP_012809283_1] | -
N-acetylglucosamine-6-phosphate deacetylase | N-Acetyl-D-glucosamine 6-phosphate + H2O → Acetate + D-Glucosamine 6-phosphate | cytosol | 3.5.1.25 | nagA [WP_012809146_1] | -
Glucosamine-6-phosphate deaminase | D-Glucosamine 6-phosphate + H2O → D-Fructose 6-phosphate + Ammonium | cytosol | 3.5.99.6 | nagB [WP_012808263_1] or APAR_RS05445 [WP_012809147_1] | -
D-fructose 6-phosphate phosphatase | D-Fructose 6-phosphate + H2O → D-Fructose + Phosphate | cytosol | - | APAR_RS00835 [WP_012808254_1] or WP_081433513.1 | -
Hexokinase (D-fructose:ATP) | ATP + D-Fructose → ADP + D-Fructose 6-phosphate + H+ | cytosol | 2.7.1.4 | - | -
Mannose-6-phosphate isomerase | D-Mannose 6-phosphate ⇌ D-Fructose 6-phosphate | cytosol | 5.3.1.8 | APAR_RS01625 [WP_012808403_1] | -
Xylose isomerase | D-Glucose ⇌ D-Fructose | cytosol | 5.3.1.5 | - | -
N-acetylmannosamine 6-phosphate epimerase | N-Acetyl-D-mannosamine 6-phosphate ⇌ N-Acetyl-D-glucosamine 6-phosphate | cytosol | 5.1.3.9 | APAR_RS04770 [WP_012809013_1] | -
Adenosine hydrolase | Adenosine + H2O → Adenine + D-Ribose | cytosol | 3.2.2.8 | rihC [WP_012809276_1] | -
Ribokinase | ATP + D-Ribose → ADP + H+ + Alpha-D-Ribose 5-phosphate | cytosol | 2.7.1.15 | APAR_RS00740 [WP_012808235_1] or APAR_RS06125 [WP_012809277_1] | -
Phosphopentomutase | Alpha-D-Ribose 1-phosphate ⇌ Alpha-D-Ribose 5-phosphate | cytosol | 5.4.2, 5.4.2.2, 5.4.2.7 | APAR_RS00745 [WP_012808236_1] or APAR_RS06630 [WP_012809372_1] | -
Ribose 5-phosphate phosphatase | H2O + Alpha-D-Ribose 5-phosphate → Phosphate + D-Ribose | cytosol | - | APAR_RS00835 [WP_012808254_1] or WP_081433513.1 | -
Alcohol dehydrogenase (butanol) | Nicotinamide adenine dinucleotide + Butanol ⇌ Butanal + H+ + Nicotinamide adenine dinucleotide - reduced | cytosol | 1.1.1, 1.1.1.- | adhE [WP_012808716_1] | -
L-ascorbate 6-phosphate lactonase | L-ascorbate-6-phosphate + H2O → 3-keto-L-gulonate-6-phosphate + H+ | cytosol | 3.1.1.- | ulaG [WP_012808418_1] | -
3-keto-L-gulonate 6-phosphate decarboxylase | 3-keto-L-gulonate-6-phosphate + H+ → CO2 + L-Xylulose 5-phosphate | cytosol | 4.1.1.85 | - | -
L-xylulose 5-phosphate 3-epimerase | L-Xylulose 5-phosphate → L-Ribulose 5-phosphate | cytosol | 5.1.3.22 | APAR_RS01710 [WP_012808420_1] or WP_041654162.1 | -
L-ribulose-phosphate 4-epimerase | L-Ribulose 5-phosphate ⇌ D-Xylulose 5-phosphate | cytosol | 5.1.3.4 | WP_041654162.1 | -
3,5-cyclic-nucleotide phosphodiesterase | H2O + Cyclic diguanosine monophosphate → H+ + 5-Phosphoguanylyl(3->5)guanosine | cytosol | - | APAR_RS05545 [WP_012809167_1] | -
Cytidine hydrolase | Cytidine + H2O → Cytosine + D-Ribose | cytosol | 3.2.2.8 | rihC [WP_012809276_1] | -
2,3-diaminopropionate amonnia lyase | 2,3-diaminopropionate + H2O → 2 Ammonium + Pyruvate | cytosol | 4.3.1.15 | dpaL [WP_012808329_1] | -
2-dehydro-3-deoxygluconokinase | 2-Dehydro-3-deoxy-D-gluconate + ATP → 2-Dehydro-3-deoxy-D-gluconate 6-phosphate + ADP + H+ | cytosol | 2.7.1.45 | - | -
Deoxyribokinase | ATP + Deoxyribose → 2-Deoxy-D-ribose 5-phosphate + ADP + H+ | cytosol | 2.7.1.15 | APAR_RS00740 [WP_012808235_1] | -
Deoxyribose-phosphate aldolase | 2-Deoxy-D-ribose 5-phosphate → Acetaldehyde + Glyceraldehyde 3-phosphate | cytosol | 4.1.2.4 | deoC [WP_012808230_1] | -
Phosphopentomutase 2 (deoxyribose) | 2-Deoxy-D-ribose 1-phosphate ⇌ 2-Deoxy-D-ribose 5-phosphate | cytosol | 5.4.2.7 | APAR_RS00745 [WP_012808236_1] | -
Beta-fructofuranosidase | H2O + Sucrose 6-phosphate → D-Fructose + D-Glucose 6-phosphate | cytosol | 3.2.1.26 | APAR_RS06445 [WP_012809339_1] | -
Phosphoglucomutase | D-Glucose 1-phosphate ⇌ D-Glucose 6-phosphate | cytosol | 5.4.2.5 | glmM [WP_012809329_1] or APAR_RS06630 [WP_012809372_1] | -
Alpha,alpha-trehalose-phosphate synthase (UDP-forming) | D-Glucose 6-phosphate + UDPglucose → H+ + Alpha,alpha'-Trehalose 6-phosphate + UDP | cytosol | 2.4.1.15 | - | -
Trehalose-6-phosphate hydrolase | H2O + Alpha,alpha'-Trehalose 6-phosphate → D-Glucose 6-phosphate + D-Glucose | cytosol | 3.2.1.93 | APAR_RS06845 [WP_012809416_1] | -
Fructose-1-phosphate kinase | ATP + D-Fructose 1-phosphate → ADP + D-Fructose 1,6-bisphosphate + H+ | cytosol | 2.7.1.56 | APAR_RS03080 [WP_012808686_1] | -
Glycerol-3-phosphate dehydrogenase (NADP) | Glycerol 3-phosphate + Nicotinamide adenine dinucleotide phosphate ⇌ Dihydroxyacetone phosphate + H+ + Nicotinamide adenine dinucleotide phosphate - reduced | cytosol | 1.1.1.94 | APAR_RS03760 [WP_012808816_1] | -
Glycerol-3-phosphatase | Glycerol 3-phosphate + H2O → Glycerol + Phosphate | cytosol | 3.1.3.21 | APAR_RS00835 [WP_012808254_1] or WP_081433513.1 | -
Glycerol dehydrogenase | Glycerol + Nicotinamide adenine dinucleotide → Dihydroxyacetone + H+ + Nicotinamide adenine dinucleotide - reduced | cytosol | 1.1.1.6 | APAR_RS00335 [WP_012808157_1] | -
Aldose-1-epimerase | Beta D-Galactose → D-Galactose | periplasm | 5.1.3.3 | APAR_RS04200 [WP_012808904_1] | -
Hydroxypyruvate reductase (NADH) | H+ + Hydroxypyruvate + Nicotinamide adenine dinucleotide - reduced → (R)-Glycerate + Nicotinamide adenine dinucleotide | cytosol | 1.1.1.81 | APAR_RS05330 [WP_012809124_1] | -
Ketoinositol reductase | Myo-Inositol + Nicotinamide adenine dinucleotide phosphate ⇌ H+ + Nicotinamide adenine dinucleotide phosphate - reduced + 2-Inosose | cytosol | - | APAR_RS00655 [WP_012808221_1] | -
B-galactosidase | H2O + Lactose → D-Galactose + D-Glucose | cytosol | 3.2.1.23 | APAR_RS00535 [WP_012808198_1] | -
Galactokinase | ATP + D-Galactose ⇌ ADP + Alpha-D-Galactose 1-phosphate + H+ | cytosol | 2.7.1.6 | APAR_RS04205 [WP_012808905_1] | -
2-Oxobutanoate formate lyase | 2-Oxobutanoate + Coenzyme A → Formate + Propanoyl-CoA | cytosol | 2.3.1.54 | grcA3 [WP_012808741_1] or (WP_012808740.1 and grcA3 [WP_012808741_1]) or (WP_012808740.1 and pflB [WP_012808742_1]) | -
Pyruvate synthase | 2-Oxobutanoate + Coenzyme A + Ferredoxin (oxidized form 4:2) ⇌ CO2 + H+ + Propanoyl-CoA + Ferredoxin (reduced form 4:2) | cytosol | - | - | -
Phosphate acetyltransferase | Phosphate + Propanoyl-CoA → Coenzyme A + Propanoyl phosphate | cytosol | 2.3.1.8 | pta [WP_012808733_1] | -
Propionate kinase | ADP + Propanoyl phosphate ⇌ ATP + Propionate (n-C3:0) | cytosol | 2.7.2.15 | APAR_RS03320 [WP_012808731_1] | -
Acetate-CoA ligase (ADP-forming) | ATP + Coenzyme A + Propionate (n-C3:0) → ADP + Phosphate + Propanoyl-CoA | cytosol | 6.2.1.13 | - | -
Phosphoglycolate phosphatase | 2-Phosphoglycolate + H2O → Glycolate + Phosphate | cytosol | 3.1.3.18 | APAR_RS02135 [WP_012808503_1] or APAR_RS04435 [WP_012808950_1] or APAR_RS04545 [WP_012808972_1] | -
Glycolate oxidase | 2-Demethylmenaquinone 8 + Glycolate → 2-Demethylmenaquinol 8 + Glyoxylate | cytosol | - | - | -
Phosphomannomutase | D-Mannose 1-phosphate ⇌ D-Mannose 6-phosphate | cytosol | 5.4.2.8 | APAR_RS05205 [WP_012809099_1] or APAR_RS06630 [WP_012809372_1] | -
Mannose 6-phosphate phosphatase | H2O + D-Mannose 6-phosphate → D-Mannose + Phosphate | cytosol | - | APAR_RS00835 [WP_012808254_1] or WP_081433513.1 | -
Hexokinase (D-mannose:ATP) | ATP + D-Mannose → ADP + H+ + D-Mannose 6-phosphate | cytosol | 2.7.1.7 | - | -
Sucrose hydrolyzing enzyme | H2O + Sucrose → D-Fructose + D-Glucose | cytosol | 3.2.1.48 | APAR_RS06445 [WP_012809339_1] | -
UDPglucose 4-epimerase | UDPglucose ⇌ UDPgalactose | cytosol | 5.1.3.2 | galE [WP_012808435_1] | -
Uridine hydrolase | H2O + Uridine → D-Ribose + Uracil | cytosol | 3.2.2.3 | rihC [WP_012809276_1] | -
Amylomaltase (maltotriose) | Maltose + Maltotriose → D-Glucose + Maltotetraose | cytosol | 2.4.1.25 | malQ [WP_012808695_1] | -
Amylomaltase (maltotetraose) | Maltose + Maltotetraose → D-Glucose + Maltopentaose | cytosol | 2.4.1.25 | malQ [WP_012808695_1] | -
Amylomaltase (maltopentaose) | Maltose + Maltopentaose → D-Glucose + Maltohexaose | cytosol | 2.4.1.25 | malQ [WP_012808695_1] | -
Amylomaltase (maltohexaose) | Maltose + Maltohexaose → D-Glucose + Maltoheptaose | cytosol | 2.4.1.25 | malQ [WP_012808695_1] | -
Maltodextrin phosphorylase (maltoheptaose) | Maltoheptaose + Phosphate ⇌ D-Glucose 1-phosphate + Maltohexaose | cytosol | 2.4.1.1 | APAR_RS03130 [WP_012808696_1] | -
Maltodextrin phosphorylase (maltopentaose) | Maltopentaose + Phosphate ⇌ D-Glucose 1-phosphate + Maltotetraose | cytosol | 2.4.1.1 | APAR_RS03130 [WP_012808696_1] | -
Maltodextrin phosphorylase (maltohexaose) | Maltohexaose + Phosphate ⇌ D-Glucose 1-phosphate + Maltopentaose | cytosol | 2.4.1.1 | APAR_RS03130 [WP_012808696_1] | -
Maltooligosyltrehalose synthase (maltopentaose) | Maltopentaose → Maltotriosyltrehalose | cytosol | - | - | -
Maltooligosyltrehalose trehalohydrolase (maltotriosyltrehalose) | H2O + Maltotriosyltrehalose → Maltotriose + Trehalose | cytosol | - | - | -
Maltose trehalose isomerase | Trehalose ⇌ Maltose | cytosol | 5.4.99.16 | - | -